# Polyketide sugar unit biosynthesis - Tropheryma whipplei TW08/27
KEGG pathway tws00523
Organism: Tropheryma whipplei TW08/27 (Prokaryotes > Bacteria > Actinomycetota > Tropheryma)
Genes are placed on KEGG's reference pathway by orthology. The organism may not use every step.
Class: Metabolism > Metabolism of terpenoids and polyketides

## dTDP-L-Rha biosynthesis, Glc-1P => dTDP-L-Rha (module M00793, complete in this genome)
(1) D-Glucose 1-phosphate => dTDP-glucose. dTTP + D-Glucose 1-phosphate <=> Diphosphate + dTDP-glucose (R02328, EC 2.7.7.24). Catalysed by glucose-1-phosphate thymidylyltransferase: TW036.
(2) dTDP-glucose => dTDP-4-oxo-6-deoxy-D-glucose. dTDP-glucose <=> dTDP-4-oxo-6-deoxy-D-glucose + H2O (R06513, EC 4.2.1.46). Catalysed by dTDP-glucose 4,6-dehydratase: TW033.
(3) dTDP-4-oxo-6-deoxy-D-glucose <=> dTDP-4-dehydro-beta-L-rhamnose (R06514, EC 5.1.3.13). Catalysed by dTDP-4-dehydrorhamnose 3,5-epimerase: TW035.
(4) dTDP-4-dehydro-beta-L-rhamnose => dTDP-L-rhamnose. dTDP-L-rhamnose + NADP+ <=> dTDP-4-dehydro-beta-L-rhamnose + NADPH + H+ (R02777, EC 1.1.1.133). Catalysed by dTDP-4-dehydrorhamnose reductase: TW032.

## Modules complete in this genome
  dTDP-L-Rha biosynthesis, Glc-1P => dTDP-L-Rha (M00793)
